Alternate Carbon Metabolism in Staphylococcus simulans
Subsystem of KBase model GCF_001559115.1, a genome-scale metabolic model of Staphylococcus simulans. It holds 3 reactions and 5 genes.
The model file names no subsystems; reactions are grouped by the subsystem or pathway that their identifiers have in BiGG, VMH, KEGG or MetaCyc, so a group may be only a fragment of its pathway.

reaction | equation | compartment | EC | gene rule | PMID
Lactose galactohydrolase | H2O + LACT <=> D-Glucose + Galactose | cytosol | 3.2.1.108, 3.2.1.23 | AL483_RS11515 and AL483_RS00020 and AL483_RS10790 | -
Acetyl-CoA:maltose O-acetyltransferase | Acetyl-CoA + Maltose => CoA + Acetyl-maltose | cytosol | 2.3.1.79 | AL483_RS08450 | -
D-Mannitol-1-phosphate:NAD+ 5-oxidoreductase | NAD + D-mannitol-1-phosphate <=> NADH + H+ + D-fructose-6-phosphate | cytosol | 1.1.1.17 | AL483_RS01570 | -